Plant polysaccharide degradation in Escherichia coli O157 H7 str H093800014
Subsystem of AGORA2 Escherichia coli O157 H7 str H093800014, a genome-scale metabolic model of Escherichia coli O157 H7 str H093800014, version 2.01. It holds 3 reactions and 1 gene.

1. a-galactosidase (melibiose), EC 3.2.1.22
   Water + Melibiose → D-Galactose + D-glucose  (cytosol)
   Genes: QZ19_RS03440
   MetaNetX MNXR93706

2. a-galactosidase (stachyose), EC 3.2.1.22
   Water + Stachyose ⇌ D-Galactose + Raffinose  (cytosol)
   Genes: QZ19_RS03440
   MetaNetX MNXR35877

3. Raffinose galactohydrolase, EC 3.2.1.22
   Water + Raffinose → D-Galactose + Sucrose  (cytosol)
   Genes: QZ19_RS03440
   MetaNetX MNXR32322